De Novo Triacylglycerol Biosynthesis TG(15:0/22:1(13Z)/22:5(4Z,7Z,10Z,13Z,16Z)) (SMP0073838, PW074854)

Organism: Bos taurus
Category: Metabolic

Summary
A triglyceride (TG, triacylglycerol, TAG, or triacylglyceride) is an ester derived from glycerol and three fatty acids. Triglycerides are the main constituents of body fat in humans and other animals, as well as vegetable fat. They are also present in the blood to enable the bidirectional transference of adipose fat and blood glucose from the liver, and are a major component of human skin oils (Wikipedia). De novo biosynthesis of triglycerides is also known as the phosphatidic acid pathway, and it is mainly associated with the liver and adipose tissue. All membrane-localized enzymes are coloured dark green in the image. First, dihydroxyacetone phosphate (or glycerone phosphate) from glycolysis is used by the cytosolic enzyme glycerol-3-phosphate dehydrogenase [NAD(+)] to synthesize sn-glycerol 3-phosphate. Second, the mitochondrial outer membrane enzyme glycerol-3-phosphate acyltransferase esterifies an acyl-group to the sn-1 position of sn-glycerol 3-phosphate to form 1-acyl-sn-glycerol 3-phosphate (lysophosphatidic acid or LPA). The next three steps are localized to the endoplasmic reticulum membrane. The enzyme 1-acyl-sn-glycerol-3-phosphate acyltransferase converts LPA into phosphatidic acid (1,2-diacyl-sn-glycerol 3-phosphate) by esterifying an acyl-group to the sn-2 position of the glycerol backbone. Next, magnesium-dependent phosphatidate phosphatase catalyzes the conversion of phosphatidic acid into diacylglycerol. Last, the enzyme diacylglycerol O-acyltransferase synthesizes triacylglycerol from diacylglycerol and a fatty acyl-CoA.

Proteins
Glycerol-3-phosphate dehydrogenase [NAD(+)], cytoplasmic (GPD1, Q5EA88); Dihydroxyacetone phosphate acyltransferase (GNPAT, A4IF87); Lipin 1 (LPIN1, E1BPE8); Diacylglycerol O-acyltransferase 1 (DGAT1, Q8MK44); 1-acyl-sn-glycerol-3-phosphate acyltransferase alpha (AGPAT1, Q95JH2)

Metabolites
Coenzyme A; DG(15:0/22:1(13Z)/0:0); Dihydroxyacetone phosphate; Erucoyl-CoA; Glycerol 3-phosphate; Hydrogen Ion; LPA(15:0/0:0); NAD; NADH; Osbondoyl-CoA; PA(15:0/22:1(13Z)); Pentadecanoyl-CoA; Phosphate; TG(15:0/22:1(13Z)/22:5(4Z,7Z,10Z,13Z,16Z)); Water

Reactions
1. NADH + Dihydroxyacetone phosphate + Hydrogen Ion => NAD + Glycerol 3-phosphate; catalysed by Glycerol-3-phosphate dehydrogenase [NAD(+)], cytoplasmic (GPD1)
2. Pentadecanoyl-CoA + Glycerol 3-phosphate => Coenzyme A + LPA(15:0/0:0); catalysed by Dihydroxyacetone phosphate acyltransferase (GNPAT)
3. Transport: LPA(15:0/0:0) [Mitochondrial Outer Membrane] => LPA(15:0/0:0) [Endoplasmic Reticulum Membrane]
4. LPA(15:0/0:0) + Erucoyl-CoA => Coenzyme A + PA(15:0/22:1(13Z)); catalysed by 1-acyl-sn-glycerol-3-phosphate acyltransferase alpha (AGPAT1)
5. PA(15:0/22:1(13Z)) + Water => DG(15:0/22:1(13Z)/0:0) + Phosphate; catalysed by Lipin 1 (LPIN1)
6. Osbondoyl-CoA + DG(15:0/22:1(13Z)/0:0) => Coenzyme A + TG(15:0/22:1(13Z)/22:5(4Z,7Z,10Z,13Z,16Z)); catalysed by Diacylglycerol O-acyltransferase 1 (DGAT1)

Linked pathways
Glycolysis via Dihydroxyacetone phosphate